Pathway: Glycerolipid metabolism - Bacillus sp. KICET-3
KEGG pathway bakc00561
Organism: Bacillus sp. KICET-3 (Prokaryotes > Bacteria > Bacilli > Bacillus)
Genes are placed on KEGG's reference pathway by orthology. The organism may not use every step.
Only part of this genome's gene assignments is listed here.
Class: Metabolism > Lipid metabolism

Reactions
* Glycerol => sn-Glycerol 3-phosphate. ATP + Glycerol <=> ADP + sn-Glycerol 3-phosphate (R00847, EC 2.7.1.30). Catalysed by glycerol kinase: glpK (R5H20_05280).
